Nucleotide interconversion in Variovorax paradoxus 4MFCol3 1
Subsystem of AGORA2 Variovorax paradoxus 4MFCol3 1, a genome-scale metabolic model of Variovorax paradoxus 4MFCol3 1, version 2.01. It holds 51 reactions and 43 genes.

- AMP + ATP ⇌ 2 ADP in the cytosol. Adenylate Kinase (EC 2.7.4.3), encoded by D461_RS0116110.
- ATP → 3,5-cyclic AMP(1-) + Diphosphate in the cytosol. Adenylate Cyclase (EC 4.6.1.1), encoded by (D461_RS0115375 or D461_RS0104765 or D461_RS0105865 or D461_RS0105005 or D461_RS0105565 or D461_RS0127465) or (D461_RS0127465 or D461_RS0105565 or D461_RS0105865 or D461_RS0105005 or D461_RS0115375 or D461_RS0104765).
- ADPribose + H2O → AMP + 2 H+ + alpha-D-Ribose 5-phosphate in the cytosol. ADPribose Diphosphatase (EC 3.6.1.13), encoded by D461_RS0121675 or D461_RS0129145.
- AMP + H2O → Adenine + alpha-D-Ribose 5-phosphate in the cytosol. AMP nucleosidase (EC 3.2.2.4), encoded by D461_RS0116880.
- P(1),P(4)-bis(5-adenosyl) tetraphosphate(4-) + H2O → 2 ADP + 2 H+ in the cytosol. Ap4A hydrolase (EC 3.6.1.41), encoded by D461_RS0132235.
- H2O + adenosine 3,5-bismonophosphate(4-) → AMP + phosphate in the cytosol. 3, 5-Bisphosphate Nucleotidase (EC 3.1.3.7, 3.1.3.97), no gene assigned.
- ATP + CMP ⇌ ADP + CDP in the cytosol. Cytidylate Kinase (CMP) (EC 2.7.4.14, 2.7.4.25), encoded by D461_RS0128665 or D461_RS0102920.
- ATP + CDP ⇌ ADP + CTP in the cytosol. Nucleoside-Diphosphate Kinase (ATP:CDP) (EC 2.7.4.6), encoded by D461_RS0100320.
- CTP + H2O + H+ → Ammonium + UTP in the cytosol. dCTP deaminase (EC 3.5.4.13), encoded by D461_RS0118705.
- ATP + Ammonium + UTP → ADP + CTP + 2 H+ + phosphate in the cytosol. CTP Synthase (NH3) (EC 6.3.4.2), encoded by D461_RS0121935.
- ATP + UDP ⇌ ADP + UTP in the cytosol. Nucleoside-Diphosphate Kinase (ATP:UDP) (EC 2.7.4.6), encoded by D461_RS0100320.
- CDP + Reduced thioredoxin → dCDP + H2O + Oxidized thioredoxin in the cytosol. Ribonucleoside-Diphosphate Reductase (CDP) (EC 1.17.4.1), encoded by D461_RS0106895 or D461_RS0106890.
- ATP + dCMP ⇌ ADP + dCDP in the cytosol. Cytidylate Kinase (dCMP) (EC 2.7.4.13, 2.7.4.14, 2.7.4.25), encoded by D461_RS0128665 or D461_RS0102920.
- ATP + dCDP ⇌ ADP + dCTP in the cytosol. Nucleoside-Diphosphate Kinase (ATP:dCDP) (EC 2.7.4.6), encoded by D461_RS0100320.
- dCTP + H2O + H+ → dUTP + Ammonium in the cytosol. dCTP deaminase (EC 3.5.4.13), encoded by D461_RS0118705.
- ATP + dUDP ⇌ ADP + dUTP in the cytosol. Nucleoside-Diphosphate Kinase (ATP:dUDP) (EC 2.7.4.6), encoded by D461_RS0100320.
- ATP + dGMP ⇌ ADP + dGDP in the cytosol. Deoxyguanylate Kinase (dGMP:ATP) (EC 2.7.4.12, 2.7.4.13, 2.7.4.8), encoded by D461_RS0130795 or D461_RS0120930.
- ATP + dGDP ⇌ ADP + dGTP in the cytosol. Nucleoside-Diphosphate Kinase (ATP:dGDP) (EC 2.7.4.6), encoded by D461_RS0100320.
- dGTP + H2O → Deoxyguanosine + triphosphate(5-) in the cytosol. Nucleoside triphosphate tripolyhydrolase (EC 3.1.5.1), encoded by D461_RS0126220.
- AMP + triphosphate(5-) ⇌ ADP + Diphosphate in the cytosol. adenylate kinase (Inorganic triphosphate) (EC 2.7.4.3), encoded by D461_RS0116110.
- H2O + Inosine → Hypoxanthine + D-ribose in the cytosol. Inosine hydrolase (EC 3.2.2.8), encoded by D461_RS0107455 or D461_RS0127230.
- H2O + Hypoxanthine + NAD+ → H+ + NADH + Xanthine in the cytosol. hypoxanthine dehydrogenase (EC 1.17.1.4), encoded by (D461_RS0130430 or D461_RS0118975 or D461_RS0114455) or D461_RS0118585 or D461_RS0118580 or D461_RS0118580.
- ATP + GDP ⇌ ADP + GTP in the cytosol. Nucleoside-Diphosphate Kinase (ATP:GDP) (EC 2.7.4.6), encoded by D461_RS0100320.
- dAMP(2-) + H2O → 2-deoxyadenosine + phosphate in the cytosol. 5-Nucleotidase (dAMP) (EC 3.1.3.5, 3.1.3.89), encoded by D461_RS0106320 or D461_RS0121740.
- 2-deoxyadenosine + H2O + H+ → Deoxyinosine + Ammonium in the cytosol. Deoxyadenosine Deaminase (EC 3.5.4.4), encoded by D461_RS0118670 or D461_RS0102595.
- AMP + H2O → Adenosine + phosphate in the cytosol. 5-Nucleotidase (AMP) (EC 3.1.3.5), encoded by D461_RS0106320 or D461_RS0121740.
- dGMP + H2O → Deoxyguanosine + phosphate in the cytosol. 5-Nucleotidase (dGMP) (EC 3.1.3.5, 3.1.3.89), encoded by D461_RS0106320 or D461_RS0121740.
- H2O + Guanosine 3,5-bis(diphosphate) → GDP + Diphosphate in the cytosol. guanosine-3,5-bis(diphosphate) 3-diphosphatase (EC 3.1.7.2), encoded by D461_RS0130785.
- ADP + Reduced thioredoxin → dADP + H2O + Oxidized thioredoxin in the cytosol. Ribonucleoside-Diphosphate Reductase (ADP) (EC 1.17.4.1), encoded by D461_RS0106895 or D461_RS0106890.
- dATP + GMP ⇌ dADP + GDP in the cytosol. guanylate kinase (GMPdATP) (EC 2.7.4.8), encoded by D461_RS0130795 or D461_RS0120930.
- ATP + dADP ⇌ ADP + dATP in the cytosol. Nucleoside-Diphosphate Kinase (ATP:dADP) (EC 2.7.4.6), encoded by D461_RS0100320.
- ATP + dAMP(2-) ⇌ ADP + dADP in the cytosol. ATP:AMP Phosphotransferase Ec:2.7.4.11, encoded by D461_RS0116110.
- GDP + Reduced thioredoxin → dGDP + H2O + Oxidized thioredoxin in the cytosol. Ribonucleoside-Diphosphate Reductase (GDP) (EC 1.17.4.1), encoded by D461_RS0106895 or D461_RS0106890.
- Reduced thioredoxin + UDP → dUDP + H2O + Oxidized thioredoxin in the cytosol. Ribonucleoside-Diphosphate Reductase (UDP) (EC 1.17.4.1), encoded by D461_RS0106895 or D461_RS0106890.
- ATP + H+ + sulfate → 5-adenylyl sulfate(2-) + Diphosphate in the cytosol. Sulfate Adenylyltransferase (EC 2.7.7.4), encoded by D461_RS0122935 or D461_RS0122940.
- 5-adenylyl sulfate(2-) + ATP → ADP + H+ + Phosphoadenosine phosphosulfate in the cytosol. Adenylyl-Sulfate Kinase (EC 2.7.1.25), encoded by D461_RS33990.
- dUMP + 5,10-Methylenetetrahydrofolate → 7,8-Dihydrofolate + dTMP in the cytosol. Thymidylate Synthase (EC 2.1.1.45), encoded by D461_RS0102680.
- ATP + dTMP → ADP + dTDP in the cytosol. DTMP Kinase (EC 2.7.4.12, 2.7.4.13, 2.7.4.9), encoded by D461_RS0121465.
- ATP + dTDP ⇌ ADP + dTTP in the cytosol. Nucleoside-Diphosphate Kinase (ATP:dTDP) (EC 2.7.4.6), encoded by D461_RS0100320.
- ATP + UMP ⇌ ADP + UDP in the cytosol. UMP Kinase (EC 2.7.4.14, 2.7.4.22, 2.7.4.4), no gene assigned.
- L-aspartate + GTP + IMP → N6-(1,2-Dicarboxyethyl)-AMP + GDP + 2 H+ + phosphate in the cytosol. Adenylosuccinate Synthase (EC 6.3.4.4), encoded by D461_RS0100245.
- Cytidine + ITP(3-) → CMP + H+ + IDP(3-) in the cytosol. ITPcytidine 5-phosphotransferase (EC 2.7.4.14), encoded by D461_RS0128665 or D461_RS0102920.
- ATP + IDP(3-) ⇌ ADP + ITP(3-) in the cytosol. Nucleoside-Diphosphate Kinase (ATP:IDP) (EC 2.7.4.6), encoded by D461_RS0100320.
- ATP + GMP ⇌ ADP + GDP in the cytosol. Guanylate Kinase (GMP:ATP) (EC 2.7.4.8), encoded by D461_RS0120930 or D461_RS0130795.
- GMP + 2 H+ + NADPH → IMP + NADP+ + Ammonium in the cytosol. GMP Reductase (EC 1.7.1.7), encoded by D461_RS0103325.
- H2O + IMP + NAD+ → H+ + NADH + Xanthosine 5-phosphate in the cytosol. IMP Dehydrogenase (EC 1.1.1.205), encoded by D461_RS0115570 or D461_RS0102605.
- ATP + L-glutamine + H2O + Xanthosine 5-phosphate → AMP + L-glutamate + GMP + 2 H+ + Diphosphate in the cytosol. GMP Synthase (EC 6.3.5.2), encoded by D461_RS0115555.
- GMP + H2O → Guanosine + phosphate in the cytosol. 5-Nucleotidase (GMP) (EC 3.1.3.5), encoded by D461_RS0121740 or D461_RS0106320.
- Guanosine + H2O → Guanine + D-ribose in the cytosol. Guanosine ribohydrolase (EC 3.2.2.1), encoded by D461_RS0127230 or D461_RS0107455.
- H2O + Xanthosine 5-phosphate → phosphate + xanthosine in the cytosol. 5-Nucleotidase (XMP) (EC 3.1.3.5), encoded by D461_RS0121740 or D461_RS0106320.
- H2O + xanthosine → D-ribose + Xanthine in the cytosol. Xanthosine hydrolase (EC 3.2.2.8), encoded by D461_RS0107455 or D461_RS0127230.